KBase model GCF_001281465.1: Fructose and mannose metabolism
Organism: Cupriavidus gilardii CR3
5 reactions and 6 genes.
The model file names no subsystems; reactions are grouped by the subsystem or pathway that their identifiers have in BiGG, VMH, KEGG or MetaCyc, so a group may be only a fragment of its pathway.

1. D-Fructose 1-phosphate D-glyceraldehyde-3-phosphate-lyase (rxn01870_c0), EC 4.1.2.13
   D-fructose-1-phosphate ⇌ Glycerone-phosphate + D-Glyceraldehyde  (cytosol)
   Genes: CR3_RS11335

2. GDP-L-fucose:NADP+ 4-oxidoreductase (3,5-epimerizing) (rxn03962_c0), EC 1.1.1.271
   NADP + GDP-L-fucose ⇌ NADPH + H+ + GDP-4-dehydro-D-rhamnose  (cytosol)
   Genes: CR3_RS15905

3. D-Mannose 6-phosphate 1,6-phosphomutase (rxn01329_c0), EC 5.4.2.8
   D-mannose-6-phosphate ⇌ D-Mannose1-phosphate  (cytosol)
   Genes: CR3_RS02805

4. GDP:D-mannose-1-phosphate guanylyltransferase (rxn00640_c0), EC 2.7.7.22
   GDP + D-Mannose1-phosphate ⇌ Phosphate + GDP-mannose  (cytosol)
   Genes: CR3_RS02665 and CR3_RS15935

5. GDP-mannose 4,6-hydro-lyase (GDP-4-dehydro-6-deoxy-D-mannose-forming) (rxn00642_c0), EC 4.2.1.47
   GDP-mannose → H2O + GDP-4-dehydro-D-rhamnose  (cytosol)
   Genes: CR3_RS15930

Genes: CR3_RS15930, CR3_RS11335, CR3_RS02665, CR3_RS15935, CR3_RS15905, CR3_RS02805